Propanoate metabolism in Blautia nov ERR2230073
Subsystem of AGORA2 Blautia nov ERR2230073, a genome-scale metabolic model of Blautia nov ERR2230073, version 2.01. It holds 4 reactions and 7 genes.

- Acetoacetate + ATP + CoA → Acetoacetyl-CoA + AMP + Diphosphate in the cytosol. Acetoacetyl Coenzyme A:Acetate Coa-Transferase (EC 6.2.1.16), encoded by ERR2230073.contigs.RAST.CDS.1355 and unknown gene.
- 2-Oxobutanoate + CoA → Formate + Propanoyl-CoA in the cytosol. 2-Oxobutanoate formate lyase (EC 2.3.1.54), encoded by ERR2230073.contigs.RAST.CDS.2836 or ERR2230073.contigs.RAST.CDS.2837 or ERR2230073.contigs.RAST.CDS.192 or ERR2230073.contigs.RAST.CDS.709.
- phosphate + Propanoyl-CoA → CoA + Propanoyl phosphate in the cytosol. Phosphate acetyltransferase (EC 2.3.1.8), encoded by ERR2230073.contigs.RAST.CDS.3548.
- ADP + Propanoyl phosphate ⇌ ATP + Propionate in the cytosol. Propionate kinase (EC 2.7.2.1), encoded by ERR2230073.contigs.RAST.CDS.3549.